SRR9206313.asm1 (Gibbons-Lab/2021_microbiome_course_data): Selenoamino acid metabolism
Organism: an organism or community that the file does not name
6 reactions and 6 genes.
The model file names no subsystems; reactions are grouped by the subsystem or pathway that their identifiers have in BiGG, VMH, KEGG or MetaCyc, so a group may be only a fragment of its pathway.

reaction | equation | compartment | EC | gene rule | PMID
Se-Adenosylselenohomocysteine hydrolase | H2O + Se-Adenosylselenohomocysteine → Adenosine + Selenohomocysteine | cytosol | 3.3.1.1 | k141_104_38 | -
Se-Adenosylselenohomocysteine hydrolase | H2O + Se-Adenosylselenohomocysteine ⇌ Adenosine + Selenohomocysteine | cytosol | 3.3.1.1 | k141_104_38 | -
Selenate adenylyltransferase | ATP + H+ + Selenate → Adenylylselenate + Diphosphate | cytosol | 2.7.7.4 | k141_106_24 or (k141_106_22 and k141_106_23) | -
Adenylyl-selenate kinase | Adenylylselenate + ATP → 3'-Phosphoadenylylselenate + ADP + H+ | cytosol | 2.7.1.25 | k141_106_24 or (k141_106_22 and k141_106_23) | -
O3-Acetyl-L-serine acetate-lyase (adding hydrogen sulfide), cytosol | O-Acetyl-L-serine + Selenide → Acetate + Selenocysteine | cytosol | 2.5.1.47 | k141_16_7 | -
Selenocysteine lyase (nadph) | Nicotinamide adenine dinucleotide phosphate - reduced + Selenocysteine → L-Alanine + Nicotinamide adenine dinucleotide phosphate + Selenide | cytosol | - | k141_11_5 | -